Lysine biosynthesis in Acinetobacter nectaris
Subsystem of 1219382.0 (lanl/friendlyNets), a genome-scale metabolic model of Acinetobacter nectaris. It holds 12 reactions and 9 genes.
The model file names no subsystems; reactions are grouped by the subsystem or pathway that their identifiers have in BiGG, VMH, KEGG or MetaCyc, so a group may be only a fragment of its pathway.

1. N-Succinyl-L-2,6-diaminoheptanedioate:2-oxoglutarate amino-transferase, EC 2.6.1.17
   N-Succinyl-L-2,6-diaminopimelate + 2-Oxoglutarate <-> N-Succinyl-L-2-amino-6-oxopimelate + L-Glutamate  (cytosol)
   Genes: MCF9047069.1

2. N-Succinyl-LL-2,6-diaminoheptanedioate amidohydrolase, EC 3.5.1.18
   H2O + N-Succinyl-L-2,6-diaminopimelate <-> Succinate + LL-2,6-Diaminopimelate  (cytosol)
   Genes: MCF9046751.1

3. LL-2,6-Diaminoheptanedioate 2-epimerase, EC 5.1.1.7
   LL-2,6-Diaminopimelate <-> meso-2,6-Diaminopimelate  (cytosol)
   Genes: MCF9046194.1

4. UDP-N-acetylmuramoyl-L-alanyl-D-glutamate:(L)-meso-2,6-diaminoheptanedioate gamma-ligase (ADP-forming), EC 6.3.2.13
   UDP-N-acetylmuramoyl-L-alanyl-D-glutamate + ATP + meso-2,6-Diaminopimelate -> UDP-N-acetylmuramoyl-L-alanyl-D-gamma-glutamyl-meso-2-6-diaminopimelate + ADP + Phosphate + H+  (cytosol)
   Genes: MCF9045631.1

5. UDP-N-acetylmuramoyl-L-alanyl-D-glutamyl-meso-2,6-diaminoheptanedioate:D-alanyl-D-alanine ligase(ADP-forming), EC 6.3.2.10, 6.3.2.15
   ATP + Ala-Ala + UDP-N-acetylmuramoyl-L-alanyl-D-gamma-glutamyl-meso-2-6-diaminopimelate -> ADP + Phosphate + H+ + UDP-N-acetylmuramoyl-L-alanyl-D-glutamyl-6-carboxy-L-lysyl-D-alanyl- D-alanine  (cytosol)
   Genes: MCF9045630.1

6. meso-2,6-diaminoheptanedioate carboxy-lyase (L-lysine-forming), EC 4.1.1.20
   H+ + meso-2,6-Diaminopimelate -> CO2 + L-Lysine  (cytosol)
   Genes: MCF9046195.1

7. L-aspartate-4-semialdehyde hydro-lyase [adding pyruvate and cyclizing; (2S,4S)-4-hydroxy-2,3,4,5-tetrahydrodipicolinate-forming], EC 4.3.3.7
   Pyruvate + L-Aspartate4-semialdehyde <-> (2S,4S)-4-Hydroxy-2,3,4,5-tetrahydrodipicolinate + H2O + H+  (cytosol)
   Genes: MCF9047330.1

8. 2,3,4,5-tetrahydrodipicolinate:NADP+ 4-oxidoreductase
   H2O + NADP + tetrahydrodipicolinate <-> NADPH + H+ + (2S,4S)-4-Hydroxy-2,3,4,5-tetrahydrodipicolinate  (cytosol)
   Genes: MCF9047011.1

9. 2,3,4,5-tetrahydrodipicolinate:NAD+ 4-oxidoreductase, EC 1.17.1.8
   H2O + NAD + tetrahydrodipicolinate <-> NADH + H+ + (2S,4S)-4-Hydroxy-2,3,4,5-tetrahydrodipicolinate  (cytosol)
   Genes: MCF9047011.1

10. rxn03012, EC 3.5.99.-
   L-2-Amino-6-oxopimelate -> H2O + H+ + tetrahydrodipicolinate  (cytosol)

11. Succinyl-CoA:2,3,4,5-tetrahydropyridine-2,6-dicarboxylate N-succinyltransferase, EC 2.3.1.117
   tetrahydrodipicolinate + H2O + Succinyl-CoA -> CoA + N-Succinyl-L-2-amino-6-oxopimelate  (cytosol)
   Genes: MCF9045858.1

12. 2,3,4,5-Tetrahydrodipicolinate:NADP+ oxidoreductase, EC 1.3.1.26
   NADP + tetrahydrodipicolinate <-> NADPH + H+ + Dihydrodipicolinate  (cytosol)
   Genes: MCF9047011.1

Genes: MCF9046194.1, MCF9045631.1, MCF9046195.1, MCF9047069.1, MCF9045630.1, MCF9045858.1, MCF9047011.1, MCF9046751.1, MCF9047330.1